S40_minglc_871_04-11-2021 (andreas-wagner-uzh/community-assembly-2022): Lysine degradation
Organism: an organism or community that the file does not name
10 reactions.
The model file names no subsystems; reactions are grouped by the subsystem or pathway that their identifiers have in BiGG, VMH, KEGG or MetaCyc, so a group may be only a fragment of its pathway.

1. L-Pipecolate:oxygen 1,6-oxidoreductase (R02204)
   O2 + L-Pipecolate -> H2O2 + delta1-Piperideine-6-L-carboxylate  (cytosol)

2. rxn00316 (R00454)
   Acetyl-CoA + L-Lysine <-> CoA + N6-Acetyl-L-lysine  (cytosol)

3. 2,5-Diaminohexanoate:NAD+ oxidoreductase (deaminating) (R04687)
   H2O + NAD + 2,5-Diaminohexanoate <-> NADH + NH3 + H+ + 2-Amino-5-oxohexanoate  (cytosol)

4. 2,5-Diaminohexanoate:NADP+ oxidoreductase (deaminating) (R04688)
   H2O + NADP + 2,5-Diaminohexanoate <-> NADPH + NH3 + H+ + 2-Amino-5-oxohexanoate  (cytosol)

5. N6-(L-1,3-Dicarboxypropyl)-L-lysine:NAD+ oxidoreductase (R02313)
   H2O + NAD + Saccharopine <-> NADH + L-Glutamate + H+ + Allysine  (cytosol)

6. L-2-Aminoadipate-6-semialdehyde:NAD+ 6-oxidoreductase (R03102)
   H2O + NAD + Allysine -> NADH + H+ + L-2-Aminoadipate  (cytosol)

7. Acetyl-phosphate:L-lysine N6-acetyltransferase (R01620)
   L-Lysine + actp -> Phosphate + N6-Acetyl-L-lysine  (cytosol)

8. rxn02893 (R04142)
   NADH + CO2 + H+ + 5-Acetamidopentanoate <-> H2O + NAD + 2-Oxo-6-acetamidocaproate  (cytosol)

9. 6-Acetamido-2-oxohexanoate amidohydrolase (R04174)
   H2O + 2-Oxo-6-acetamidocaproate -> Acetate + 2-Oxo-6-aminocaproate  (cytosol)

10. L-Lysine:oxygen 2-oxidoreductase (decarboxylating) (R00449)
   O2 + L-Lysine -> H2O + CO2 + 5-Aminopentanamide  (cytosol)